Inositol phosphate metabolism in Homo sapiens
Subsystem of blankName (saracardoso/Metabolic_Models), a genome-scale metabolic model of Homo sapiens. It holds 87 reactions and 108 genes.

- 5-pp-inspP5 + H2O -> H+ + myo-inositol-hexakisphosphate + Pi in the nucleus. MAR07654 (EC 2.7.4.21), encoded by IP6K2 or PPIP5K2 or IP6K3 or PPIP5K1 or IP6K1. KEGG R05779; MetaNetX MNXR103044. Closed in the default model.
- 1D-myo-inositol-1,3,4,6-tetrakisphosphate + ATP -> 1D-myo-inositol-1,3,4,5,6-pentakisphosphate + ADP + H+ in the nucleus. MAR08800 (EC 2.7.1.151), encoded by IPMK. KEGG R03478; MetaNetX MNXR100888. Closed in the default model.
- 1D-myo-inositol-bisdiphosphate-tetrakisphosphate + 2 H2O -> 1D-myo-inositol-1,3,4,5,6-pentakisphosphate + H+ + Pi + PPi in the nucleus. MAR08836 (EC 2.7.4.21), encoded by IP6K2 or PPIP5K2 or IP6K3 or PPIP5K1 or IP6K1. MetaNetX MNXR101556. Closed in the default model.
- H2O + PI pool -> 1,2-diacylglycerol-LD-PI pool + H+ + inositol-1-phosphate in the cytosol. MAR00663 (EC 3.1.4.11), encoded by PLCB4 or PLCH1 or PLCD4 or PLCL1 or PLCG1 or PLCB2 or PLCE1 or PLCZ1 or PLCH2 or PLCB3 or PLCL2 or PLCD3 or PLCB1 or PLCD1 or PLCG2 or PLCXD2. PMID 11509606, 7356635. MetaNetX MNXR102851. Closed in the default model.
- inositol-1-phosphate -> glucose-6-phosphate in the cytosol. MAR04308 (EC 5.5.1.4), encoded by ISYNA1. PMID 12941308. KEGG R00840; MetaNetX MNXR101571.
- glucose-6-phosphate -> 1D-myo-inositol-3-phosphate in the cytosol. MAR06572 (EC 5.5.1.4), encoded by ISYNA1. KEGG R07324; MetaNetX MNXR101575.
- 1D-myo-inositol-3-phosphate + H2O -> inositol + Pi in the cytosol. MAR06571 (EC 3.1.3.25), encoded by BPNT2 or IMPA1 or IMPA2. KEGG R01187; MetaNetX MNXR101574.
- inositol + O2 -> glucuronate + H+ + H2O in the cytosol. MAR06539 (EC 1.13.99.1), encoded by MIOX. PMID 15504367, 2226462, 6822903. Rhea 23697, 23696; KEGG R01184; MetaNetX MNXR100839. Closed in the default model.
- H2O + inositol-1-phosphate -> inositol + Pi in the cytosol. MAR06540 (EC 3.1.3.25), encoded by BPNT2 or IMPA1 or IMPA2. PMID 1319157, 2829849, 2906139, 2999094. KEGG R01185; MetaNetX MNXR101570. Closed in the default model.
- ATP + PI pool -> 1-phosphatidyl-1D-myo-inositol-3-phosphate + ADP + H+ in the cytosol. MAR06542 (EC 2.7.1.137), encoded by PIK3C3. KEGG R03362.
- 1-phosphatidyl-1D-myo-inositol-3-phosphate + H2O -> PI pool + Pi in the cytosol. MAR06543 (EC 3.1.3.64), encoded by MTMR12 or MTM1. PMID 7556092. KEGG R03363; MetaNetX MNXR102704.
- ATP + PI pool -> 1-phosphatidyl-1D-myo-inositol-4-phosphate + ADP + H+ in the cytosol. MAR06546 (EC 2.7.1.67), encoded by PI4K2B or PI4KB or PI4K2A or PI4KA. PMID 7556092. KEGG R03361; MetaNetX MNXR102763, MNXR102843.
- 1-phosphatidyl-1D-myo-inositol-4-phosphate + H2O -> PI pool + Pi in the cytosol. MAR06547 (EC 3.1.3.-), encoded by MTMR7 or PHPT1 or MTMR1 or MTMR2 or MTMR8 or TNS2 or NT5DC3 or FIG4 or PLPPR5 or NT5C or SGPP1 or CTDSPL2 or PTPRQ or MTMR6 or DUSP11 or PTPDC1 or PLPP7 or SGPP2 or MTMR14 or INPPL1 or PMPCA or INPP5F or NT5M or PLPP6 or SACM1L or MDP1. PMID 7556092. KEGG R03361; MetaNetX MNXR102763, MNXR102843. Closed in the default model.
- ATP + PI pool -> 1-phosphatidyl-1D-myo-inositol-5-phosphate + ADP + H+ in the cytosol. MAR06579 (EC 2.7.1.68), encoded by PIP5K1B or PIP5K1A or PIP5KL1 or PIP5K1C. PMID 9211928, 10231032, 11493657, 10358929.
- 1-phosphatidyl-1D-myo-inositol-5-phosphate + ATP -> ADP + H+ + phosphatidylinositol-4,5-bisphosphate in the cytosol. MAR06554 (EC 2.7.1.149), encoded by PIP4K2A or PIP4K2C or PIP4K2B. PMID 9356448, 7567999, 11756679, 9295334, 7567999, 11756679, 9356448, 7556092. KEGG R05803; MetaNetX MNXR102819. Closed in the default model.
- H2O + phosphatidylinositol-4,5-bisphosphate -> 1-phosphatidyl-1D-myo-inositol-4-phosphate + Pi in the cytosol. MAR06552 (EC 3.1.3.36), encoded by SYNJ2 or OCRL or INPP5E or SYNJ1 or INPP5B. KEGG R04404; MetaNetX MNXR102726. Closed in the default model.
- 1-phosphatidyl-1D-myo-inositol-4-phosphate + ATP -> 1-phosphatidyl-1D-myo-inositol-3,4-bisphosphate + ADP + H+ in the cytosol. MAR06548 (EC 2.7.1.154), encoded by (PIK3C2A and PIK3C2B) or PIK3C2G or PIK3R5. KEGG R05795; MetaNetX MNXR102762.
- 1-phosphatidyl-1D-myo-inositol-3,4-bisphosphate + H2O -> 1-phosphatidyl-1D-myo-inositol-3-phosphate + Pi in the cytosol. MAR06549 (EC 3.1.3.66), encoded by INPP4A or INPP4B. KEGG R07299; MetaNetX MNXR102682.
- 1-phosphatidyl-1D-myo-inositol-3-phosphate + ATP -> 1-phosphatidyl-myo-inositol-3,5-bisphosphate + ADP + H+ in the cytosol. MAR06544 (EC 2.7.1.150), encoded by PIKFYVE. PMID 9211928, 10231032, 11493657, 10358929. KEGG R05802; MetaNetX MNXR102711.
- 1-phosphatidyl-myo-inositol-3,5-bisphosphate + H2O -> 1-phosphatidyl-1D-myo-inositol-3-phosphate + Pi in the cytosol. MAR06545 (EC 3.1.3.-), encoded by MTMR7 or PHPT1 or MTMR1 or MTMR2 or MTMR8 or TNS2 or NT5DC3 or FIG4 or PLPPR5 or NT5C or SGPP1 or CTDSPL2 or PTPRQ or MTMR6 or DUSP11 or PTPDC1 or PLPP7 or SGPP2 or MTMR14 or INPPL1 or PMPCA or INPP5F or ASB12 or NT5M or PLPP6 or SACM1L or MDP1.
- 1-phosphatidyl-1D-myo-inositol-3-phosphate + ATP -> 1-phosphatidyl-1D-myo-inositol-3,4-bisphosphate + ADP + H+ in the cytosol. MAR08813 (EC 2.7.1.68), encoded by PIP5K1B or PIP5K1A or PIP5KL1 or PIP5K1C. MetaNetX MNXR102706. Closed in the default model.
- 1-phosphatidyl-1D-myo-inositol-3,4-bisphosphate + H2O -> 1-phosphatidyl-1D-myo-inositol-4-phosphate + Pi in the cytosol. MAR06550 (EC 3.1.3.67), encoded by TPTE2 or PTEN. KEGG R06875. Closed in the default model.
- 1-phosphatidyl-1D-myo-inositol-4-phosphate + ATP -> ADP + H+ + phosphatidylinositol-4,5-bisphosphate in the cytosol. MAR06551 (EC 2.7.1.68), encoded by PIP5K1B or PIP5K1A or PIP5KL1 or PIP5K1C. KEGG R03469; MetaNetX MNXR102789.
- H2O + phosphatidylinositol-4,5-bisphosphate -> 1-phosphatidyl-1D-myo-inositol-5-phosphate + Pi in the cytosol. MAR06553 (EC 3.1.3.78), encoded by PIP4P2 or PIP4P1. KEGG R08981. Closed in the default model.
- 1-phosphatidyl-1D-myo-inositol-5-phosphate + H2O -> PI pool + Pi in the cytosol. MAR06583 (EC 3.1.3.67), encoded by TPTE2 or PTEN. PMID 7556092, 9367831. Closed in the default model.
- 1-phosphatidyl-1D-myo-inositol-5-phosphate + ATP -> 1-phosphatidyl-myo-inositol-3,5-bisphosphate + ADP + H+ in the cytosol. MAR06587 (EC 2.7.1.137), encoded by PIK3C3. PMID 9211928, 9043658, 11493657, 10358929.
- 1-phosphatidyl-1D-myo-inositol-5-phosphate + ATP -> ADP + H+ + phosphatidylinositol-3,5-bisphosphate in the cytosol. MAR08824 (EC 2.7.1.137), encoded by PIK3C3. MetaNetX MNXR102816.
- H2O + phosphatidylinositol-3,5-bisphosphate -> 1-phosphatidyl-1D-myo-inositol-5-phosphate + Pi in the cytosol. MAR06591 (EC 3.1.3.-), encoded by MTMR7 or PHPT1 or MTMR1 or MTMR2 or MTMR8 or TNS2 or NT5DC3 or FIG4 or PLPPR5 or NT5C or SGPP1 or CTDSPL2 or PTPRQ or MTMR6 or DUSP11 or PTPDC1 or PLPP7 or SGPP2 or MTMR14 or INPPL1 or PMPCA or INPP5F or NT5M or PLPP6 or SACM1L or MDP1. PMID 7556092. MetaNetX MNXR102702.
- ATP + phosphatidylinositol-3,5-bisphosphate -> ADP + H+ + phosphatidylinositol-3,4,5-trisphosphate in the cytosol. MAR06595 (EC 2.7.1.68), encoded by PIP5K1B or PIP5K1A or PIP5KL1 or PIP5K1C. PMID 9211928, 10231032, 11493657, 10358929. Closed in the default model.
- H2O + phosphatidylinositol-3,4,5-trisphosphate -> phosphatidylinositol-4,5-bisphosphate + Pi in the cytosol. MAR06556 (EC 3.1.3.67), encoded by TPTE2 or PTEN. KEGG R04513; MetaNetX MNXR102677. Closed in the default model.
- ATP + phosphatidylinositol-4,5-bisphosphate -> ADP + H+ + phosphatidylinositol-3,4,5-trisphosphate in the cytosol. MAR06555 (EC 2.7.1.153), encoded by (PIK3CA and PIK3R1) or PIK3CB or PIK3R2 or PIK3CG or PIK3R3 or HCST or PIK3R5 or PIK3CD or PIK3R6. KEGG R04545; MetaNetX MNXR102715. Closed in the default model.
- H2O + phosphatidylinositol-3,4,5-trisphosphate -> 1-phosphatidyl-1D-myo-inositol-3,4-bisphosphate + Pi in the cytosol. MAR06557 (EC 3.1.3.-), encoded by MTMR7 or PHPT1 or MTMR1 or MTMR2 or MTMR8 or TNS2 or NT5DC3 or FIG4 or PLPPR5 or NT5C or SGPP1 or CTDSPL2 or PTPRQ or MTMR6 or DUSP11 or PTPDC1 or PLPP7 or SGPP2 or MTMR14 or INPPL1 or PMPCA or INPP5F or ASB12 or NT5M or PLPP6 or SACM1L or MDP1. PMID 7556092. KEGG R09827. Closed in the default model.
- 1-phosphatidyl-1D-myo-inositol-3,4-bisphosphate + ATP -> ADP + H+ + phosphatidylinositol-3,4,5-trisphosphate in the cytosol. MAR06592 (EC 2.7.1.68), encoded by PIP5K1B or PIP5K1A or PIP5KL1 or PIP5K1C. PMID 9211928, 10231032, 11493657, 10358929. Closed in the default model.
- H2O + phosphatidylinositol-3,4,5-trisphosphate -> phosphatidylinositol-3,5-bisphosphate + Pi in the cytosol. MAR06558 (EC 3.1.3.67), encoded by TPTE2 or PTEN. PMID 7556092. Closed in the default model.
- H2O + phosphatidylinositol-4,5-bisphosphate -> 1,2-diacylglycerol-LD-PI pool + D-myo-inositol-1,4,5-trisphosphate + H+ in the cytosol. MAR06559 (EC 3.1.4.11), encoded by PLCB4 or PLCH1 or PLCD4 or PLCL1 or PLCG1 or PLCB2 or PLCE1 or PLCZ1 or PLCH2 or PLCB3 or PLCL2 or PLCD3 or PLCB1 or PLCD1 or PLCG2 or PLCXD2. KEGG R03435; MetaNetX MNXR108168.
- D-myo-inositol-1,4,5-trisphosphate + H2O -> 1D-myo-inositol-1,4-bisphosphate + Pi in the cytosol. MAR06560 (EC 3.1.3.56), encoded by INPP5A or INPP5K or INPP5J. KEGG R03394; MetaNetX MNXR108142. Closed in the default model.
- 1D-myo-inositol-1,4-bisphosphate + H2O -> 1D-myo-inositol-4-phosphate + Pi in the cytosol. MAR06561 (EC 3.1.3.57), encoded by INPP1. KEGG R03393; MetaNetX MNXR108141.
- 1D-myo-inositol-4-phosphate + H2O -> inositol + Pi in the cytosol. MAR06562 (EC 3.1.3.25), encoded by BPNT2 or IMPA1 or IMPA2. KEGG R01186; MetaNetX MNXR101579.
- 1D-myo-inositol-1,4-bisphosphate + H2O -> inositol-1-phosphate + Pi in the cytosol. MAR08806, no gene assigned. MetaNetX MNXR101567. Closed in the default model.
- ATP + D-myo-inositol-1,4,5-trisphosphate -> 1D-myo-inositol-1,3,4,5-tetrakisphosphate + ADP + H+ in the cytosol. MAR06563 (EC 2.7.1.127), encoded by ITPKC or ITPKA or ITPKB. KEGG R03433; MetaNetX MNXR108166.
- 1D-myo-inositol-1,3,4,5-tetrakisphosphate + H2O -> D-myo-inositol-1,4,5-trisphosphate + Pi in the cytosol. MAR06564 (EC 3.1.3.62), encoded by MINPP1. KEGG R03434; MetaNetX MNXR108167. Closed in the default model.
- ATP + D-myo-inositol-1,4,5-trisphosphate -> 1D-myo-inositol-1,4,5,6-tetrakisphosphate + ADP + H+ in the cytosol. MAR06573 (EC 2.7.1.151), encoded by IPMK. KEGG R05800; MetaNetX MNXR109847. Closed in the default model.
- 1D-myo-inositol-1,4,5,6-tetrakisphosphate + ATP -> 1D-myo-inositol-1,3,4,5,6-pentakisphosphate + ADP + H+ in the cytosol. MAR06574 (EC 2.7.1.151), encoded by IPMK. KEGG R05801; MetaNetX MNXR109848. Closed in the default model.
- 1D-myo-inositol-1,3,4,5,6-pentakisphosphate + ATP -> ADP + H+ + myo-inositol-hexakisphosphate in the cytosol. MAR06576 (EC 2.7.1.158), encoded by IPPK. KEGG R05202; MetaNetX MNXR109392. Closed in the default model.
- ATP + myo-inositol-hexakisphosphate -> 5-pp-inspP5 + ADP in the cytosol. MAR07652 (EC 2.7.4.21), encoded by IP6K2 or PPIP5K2 or IP6K3 or PPIP5K1 or IP6K1. KEGG R09087; MetaNetX MNXR101584. Closed in the default model.
- 5-pp-inspP5 + H2O -> H+ + myo-inositol-hexakisphosphate + Pi in the cytosol. MAR07655 (EC 3.6.1.52), encoded by NUDT10 or NUDT4 or NUDT11 or NUDT3. KEGG R05779; MetaNetX MNXR103044. Closed in the default model.
- 5-pp-inspP5 + ATP -> 1D-myo-inositol-bisdiphosphate-tetrakisphosphate + ADP in the cytosol. MAR07656 (EC 2.7.4.24), encoded by PPIP5K2 or PPIP5K1. KEGG R08964; MetaNetX MNXR112453. Closed in the default model.
- 1D-myo-inositol-bisdiphosphate-tetrakisphosphate + 2 H2O -> 1D-myo-inositol-1,3,4,5,6-pentakisphosphate + H+ + Pi + PPi in the cytosol. MAR08835 (EC 2.7.4.21), encoded by IP6K2 or PPIP5K2 or IP6K3 or PPIP5K1 or IP6K1. MetaNetX MNXR101556. Closed in the default model.
- 1D-myo-inositol-1,3,4,5,6-pentakisphosphate + H2O -> 1D-myo-inositol-1,4,5,6-tetrakisphosphate + Pi in the cytosol. MAR10067, encoded by IPMK.
- 1D-myo-inositol-1,4,5,6-tetrakisphosphate + H2O -> D-myo-inositol-1,4,5-trisphosphate + Pi in the cytosol. MAR10068, no gene assigned.
- 1D-myo-inositol-1,3,4,5-tetrakisphosphate + H2O -> 1D-myo-inositol-1,3,4-trisphosphate + Pi in the cytosol. MAR06565 (EC 3.1.3.56, 3.1.3.86), encoded by INPP5A or INPP5K or INPP5D or INPP5J. KEGG R03430; MetaNetX MNXR108164.
- 1D-myo-inositol-1,3,4-trisphosphate + ATP -> 1D-myo-inositol-1,3,4,5-tetrakisphosphate + ADP + H+ in the cytosol. MAR06566 (EC 2.7.1.159), encoded by ITPK1. KEGG R03428; MetaNetX MNXR108162.
- 1D-myo-inositol-1,3,4-trisphosphate + ATP -> 1D-myo-inositol-1,3,4,6-tetrakisphosphate + ADP + H+ in the cytosol. MAR06567 (EC 2.7.1.159), encoded by ITPK1. KEGG R03429; MetaNetX MNXR108163.
- 1D-myo-inositol-1,3,4,6-tetrakisphosphate + ATP -> 1D-myo-inositol-1,3,4,5,6-pentakisphosphate + ADP + H+ in the cytosol. MAR06568 (EC 2.7.1.140), encoded by IPMK. KEGG R03478; MetaNetX MNXR108200.
- 1D-myo-inositol-1,3,4-trisphosphate + H2O -> 1D-myo-inositol-3,4-bisphosphate + Pi in the cytosol. MAR06569 (EC 3.1.3.57), encoded by INPP1. KEGG R03427; MetaNetX MNXR108161.
- 1D-myo-inositol-3,4-bisphosphate + H2O -> 1D-myo-inositol-3-phosphate + Pi in the cytosol. MAR06570 (EC 3.1.3.66), encoded by INPP4A or INPP4B. KEGG R04372; MetaNetX MNXR108849.
- 1D-myo-inositol-1,3,4-trisphosphate + H2O -> inositol-1,3-bisphosphate + Pi in the cytosol. MAR08801, no gene assigned. MetaNetX MNXR101560.
- H2O + inositol-1,3-bisphosphate -> inositol-1-phosphate + Pi in the cytosol. MAR08802, encoded by MTM1. KEGG R03330; MetaNetX MNXR101563.
- 1-phosphatidyl-1D-myo-inositol-4-phosphate + H2O -> 1,2-diacylglycerol-LD-PI pool + 1D-myo-inositol-1,4-bisphosphate + H+ in the cytosol. MAR08822 (EC 3.1.4.11), encoded by PLCB4 or PLCH1 or PLCD4 or PLCL1 or PLCG1 or PLCB2 or PLCE1 or PLCZ1 or PLCH2 or PLCB3 or PLCL2 or PLCD3 or PLCB1 or PLCD1 or PLCG2 or PLCXD2. MetaNetX MNXR102790. Closed in the default model.
- 1-phosphatidyl-1D-myo-inositol-3-phosphate + ATP -> ADP + H+ + phosphatidylinositol-3,5-bisphosphate in the cytosol. MAR08815 (EC 2.7.1.68), encoded by PIP5K1B or PIP5K1A or PIP5KL1 or PIP5K1C. MetaNetX MNXR102709. Closed in the default model.
- ATP + PI pool -> 1-phosphatidyl-1D-myo-inositol-5-phosphate + ADP + H+ in the Golgi apparatus. MAR06580 (EC 2.7.1.68), encoded by PIP5K1B or PIP5K1A or PIP5KL1 or PIP5K1C. PMID 9211928, 10231032, 11493657, 10358929. MetaNetX MNXR102845. Closed in the default model.
- 1-phosphatidyl-1D-myo-inositol-5-phosphate + H2O -> PI pool + Pi in the Golgi apparatus. MAR06584 (EC 3.1.3.67), encoded by TPTE2 or PTEN. PMID 7556092, 9367831. Closed in the default model.
- ATP + PI pool -> 1-phosphatidyl-1D-myo-inositol-5-phosphate + ADP + H+ in the endoplasmic reticulum. MAR06581 (EC 2.7.1.68), encoded by PIP5K1B or PIP5K1A or PIP5KL1 or PIP5K1C. PMID 9211928, 10231032, 11493657, 10358929. MetaNetX MNXR102845. Closed in the default model.
- 1-phosphatidyl-1D-myo-inositol-5-phosphate + H2O -> PI pool + Pi in the endoplasmic reticulum. MAR06585 (EC 3.1.3.67), encoded by TPTE2 or PTEN. PMID 7556092, 9367831. MetaNetX MNXR103512. Closed in the default model.
- 1D-myo-inositol-1,3,4,5-tetrakisphosphate + ATP -> 1D-myo-inositol-1,3,4,5,6-pentakisphosphate + ADP + H+ in the nucleus. MAR08799 (EC 2.7.1.151), encoded by IPMK. MetaNetX MNXR101558. Closed in the default model.
- 1D-myo-inositol-1,4,5,6-tetrakisphosphate + ATP -> 1D-myo-inositol-1,3,4,5,6-pentakisphosphate + ADP + H+ in the nucleus. MAR08803 (EC 2.7.1.151), encoded by IPMK. KEGG R05801; MetaNetX MNXR95817. Closed in the default model.
- ATP + D-myo-inositol-1,4,5-trisphosphate -> 1D-myo-inositol-1,4,5,6-tetrakisphosphate + ADP + H+ in the nucleus. MAR08804 (EC 2.7.1.151), encoded by IPMK. KEGG R05800; MetaNetX MNXR95818. Closed in the default model.
- ATP + D-myo-inositol-1,4,5-trisphosphate -> 1D-myo-inositol-1,3,4,5-tetrakisphosphate + ADP + H+ in the nucleus. MAR08805 (EC 2.7.1.151), encoded by IPMK. KEGG R03433; MetaNetX MNXR101564. Closed in the default model.
- H2O + phosphatidylinositol-3,4,5-trisphosphate -> phosphatidylinositol-4,5-bisphosphate + Pi in the nucleus. MAR08807 (EC 3.1.3.67), encoded by PTEN. KEGG R04513; MetaNetX MNXR102661.
- ATP + phosphatidylinositol-4,5-bisphosphate -> ADP + H+ + phosphatidylinositol-3,4,5-trisphosphate in the nucleus. MAR08816, encoded by PIK3CB or PIK3CG or PIK3CA or PIK3CD. KEGG R04545; MetaNetX MNXR102714.
- H2O + phosphatidylinositol-3,4,5-trisphosphate -> 1-phosphatidyl-1D-myo-inositol-3,4-bisphosphate + Pi in the nucleus. MAR08808, encoded by INPPL1 or INPP5D. KEGG R09827; MetaNetX MNXR102678.
- 1-phosphatidyl-1D-myo-inositol-3,4-bisphosphate + H2O -> 1-phosphatidyl-1D-myo-inositol-4-phosphate + Pi in the nucleus. MAR08809, encoded by MTM1. KEGG R06875; MetaNetX MNXR102681.
- 1-phosphatidyl-1D-myo-inositol-4-phosphate + ATP -> 1-phosphatidyl-1D-myo-inositol-3,4-bisphosphate + ADP + H+ in the nucleus. MAR08819, encoded by (PIK3C2A and PIK3C2B) or PIK3C2G. KEGG R05795; MetaNetX MNXR102746.
- 1-phosphatidyl-1D-myo-inositol-3,4-bisphosphate + H2O -> 1-phosphatidyl-1D-myo-inositol-3-phosphate + Pi in the nucleus. MAR08810, encoded by INPP4A or INPP4B. KEGG R07299; MetaNetX MNXR102683.
- 1-phosphatidyl-1D-myo-inositol-3-phosphate + H2O -> PI pool + Pi in the nucleus. MAR08812, encoded by MTM1. KEGG R03363; MetaNetX MNXR102704.
- ATP + PI pool -> 1-phosphatidyl-1D-myo-inositol-3-phosphate + ADP + H+ in the nucleus. MAR08829, encoded by PIK3C3. KEGG R03362; MetaNetX MNXR102823.
- 1-phosphatidyl-1D-myo-inositol-3-phosphate + ATP -> 1-phosphatidyl-1D-myo-inositol-3,4-bisphosphate + ADP + H+ in the nucleus. MAR08814, encoded by PIP5K1B or PIP5K1A or PIP5KL1 or PIP5K1C. MetaNetX MNXR102706.
- 1-phosphatidyl-1D-myo-inositol-3,4-bisphosphate + ATP -> ADP + H+ + phosphatidylinositol-3,4,5-trisphosphate in the nucleus. MAR08811, encoded by PIP5K1B or PIP5K1A or PIP5KL1 or PIP5K1C. MetaNetX MNXR102684.
- ATP + PI pool -> 1-phosphatidyl-1D-myo-inositol-4-phosphate + ADP + H+ in the nucleus. MAR08830, encoded by PI4K2B or PI4KB or PI4K2A or PI4KA. KEGG R03361; MetaNetX MNXR102825.
- 1-phosphatidyl-1D-myo-inositol-4-phosphate + H2O -> PI pool + Pi in the nucleus. MAR08820, no gene assigned. KEGG R03361; MetaNetX MNXR102763. Closed in the default model.
- ATP + PI pool -> 1-phosphatidyl-1D-myo-inositol-5-phosphate + ADP + H+ in the nucleus. MAR08831, encoded by PIP5K1B or PIP5K1A or PIP5KL1 or PIP5K1C. MetaNetX MNXR102844. Closed in the default model.
- 1-phosphatidyl-1D-myo-inositol-5-phosphate + ATP -> ADP + H+ + phosphatidylinositol-4,5-bisphosphate in the nucleus. MAR08826, encoded by PIP4K2A or PIP4K2C or PIP4K2B. KEGG R05803; MetaNetX MNXR102818. Closed in the default model.
- H2O + phosphatidylinositol-4,5-bisphosphate -> 1-phosphatidyl-1D-myo-inositol-4-phosphate + Pi in the nucleus. MAR08817, encoded by SYNJ2 or OCRL or INPP5E or SYNJ1 or INPP5B. KEGG R04404; MetaNetX MNXR102718. Closed in the default model.
- 1-phosphatidyl-1D-myo-inositol-4-phosphate + ATP -> ADP + H+ + phosphatidylinositol-4,5-bisphosphate in the nucleus. MAR08821, encoded by PIP5K1B or PIP5K1A or PIP5KL1 or PIP5K1C. KEGG R03469; MetaNetX MNXR102765. Closed in the default model.
- H2O + phosphatidylinositol-4,5-bisphosphate -> D-myo-inositol-1,4,5-trisphosphate + H+ + 1,2-diacylglycerol-LD-PI pool in the nucleus. MAR08818 (EC 3.1.4.11), encoded by PLCB4 or PLCD4 or PLCG1 or PLCB2 or PLCE1 or PLCZ1 or PLCB3 or PLCD3 or PLCB1 or PLCD1 or PLCG2. KEGG R03435; MetaNetX MNXR102727. Closed in the default model.
- 1-phosphatidyl-1D-myo-inositol-4-phosphate + H2O -> 1D-myo-inositol-1,4-bisphosphate + H+ + 1,2-diacylglycerol-LD-PI pool in the nucleus. MAR08823 (EC 3.1.4.11), encoded by PLCB1. MetaNetX MNXR102790.
- H2O + PI pool -> H+ + inositol-1-phosphate + 1,2-diacylglycerol-LD-PI pool in the nucleus. MAR08833 (EC 3.1.4.11), encoded by PLCB1. MetaNetX MNXR102851.